Zeatin biosynthesis in Akkermansia muciniphila (strain ATCC BAA-835)
Subsystem of Path2Models BMID000000140891, a genome-scale metabolic model of Akkermansia muciniphila (strain ATCC BAA-835). It holds 1 reaction and 1 gene.
The model assigns no subsystems; reactions are grouped by the KEGG pathway of their KEGG reaction, so a group may be only a fragment of its pathway. Arrows are two-way because the pipeline did not curate directions.

- Dimethylallyl diphosphate + polynucleotide <-> diphosphate(3-) + tRNA containing 6-isopentenyladenosine in the intracellular. delta2-isopentenyl-diphosphate:tRNA isopentenyltransferase (EC 2.5.1.75, 2.5.1.8), encoded by Amuc_0642.